L_lactis_NZ9000 (DriesClose/Validation-PaRMMoSaHN): plasmalogen biosynthesis I (aerobic)
Organism: an organism or community that the file does not name
24 reactions and 3 genes.

1. ATP:choline phosphotransferase, EC 2.7.1.32
   ATP + Choline → H+ + ADP + Phosphocholine  (cytosol)
   Genes: KDHFCO_09380
   KEGG R01021; MetaNetX MNXR96702

2. CTP:choline-phosphate cytidylyltransferase, EC 2.7.7.15
   CTP + Phosphocholine ⇌ PPi + CDPcholine  (cytosol)
   KEGG R01890; MetaNetX MNXR96686

3. CDP-choline:1,2-diacyl-sn-glycerol cholinephosphotransferase, EC 2.7.8.2, 2.7.8.16
   CDPcholine + 1,2-Diacyl-sn-glycerol → H+ + CMP + Lecithin  (cytosol)
   Genes: KDHFCO_10255
   KEGG R01321; MetaNetX MNXR106923

4. CDP-choline:1-alkyl-2-acetylglycerol cholinephosphotransferase, EC 2.7.8.2, 2.7.8.16
   CDPcholine + 1-Alkyl-2-acetyl-sn-glycerol ⇌ H+ + CMP + 2-Acetyl-1-alkyl-sn-glycero-3-phosphocholine  (cytosol)
   Genes: KDHFCO_10255
   KEGG R04321; MetaNetX MNXR108810

5. rxn07266, EC 2.7.8.2, 2.7.8.16
   CDPcholine + 1-Alkyl-2-acylglycerol ⇌ H+ + CMP + 1-Radyl-2-acyl-sn-glycero-3-phosphocholine  (cytosol)
   Genes: KDHFCO_10255
   MetaNetX MNXR95531

6. CTP:choline-phosphate cytidylyltransferase, EC 2.7.7.15
   CTP + 2-Trimethylaminoethylphosphonate ⇌ PPi + CMP-2-trimethylaminoethylphosphonate  (cytosol)
   KEGG R02590; MetaNetX MNXR107600

7. CMP-N-trimethyl-2-aminoethylphosphonate:1,2-diacylglycerol cholinephosphotransferase, EC 2.7.8.2, 2.7.8.16
   CMP-2-trimethylaminoethylphosphonate + 1,2-Diacyl-sn-glycerol ⇌ H+ + CMP + Diacylglyceryl-2-trimethylaminoethylphosphonate  (cytosol)
   Genes: KDHFCO_10255
   KEGG R04922; MetaNetX MNXR109221

8. Acyl-CoA:2-acyl-sn-glycerol-3-phosphate O-acyltransferase, EC 2.3.1.51
   Acyl-CoA + 2-Acyl-sn-glycerol 3-phosphate → H+ + CoA + 1,2-diacyl-sn-glycerol 3-phosphate  (cytosol)
   Genes: KDHFCO_00630
   KEGG R02242; MetaNetX MNXR107401

9. 1-tetradecanoyl-sn-glycerol 3-phosphate O-acyltransferase (n-C12:0), EC 2.3.1.51
   H+ + Dodecanoyl-ACP + 1-dodecanoyl-sn-glycerol 3-phosphate → ACP + 1,2-didodecanoyl-sn-glycerol 3-phosphate  (cytosol)
   Genes: KDHFCO_00630

10. 1-tetradecanoyl-sn-glycerol 3-phosphate O-acyltransferase (n-C14:0), EC 2.3.1.51
   H+ + Myristoyl-ACP + 1-tetradecanoyl-sn-glycerol 3-phosphate ⇌ ACP + 1,2-ditetradecanoyl-sn-glycerol 3-phosphate  (cytosol)
   Genes: KDHFCO_00630
   MetaNetX MNXR120588

11. 1-tetradec-7-enoyl-sn-glycerol 3-phosphate O-acyltransferase (n-C14:1), EC 2.3.1.51
   Tetradecenoyl-ACP + 1-tetradec-7-enoyl-sn-glycerol 3-phosphate → ACP + 1,2-ditetradec-7-enoyl-sn-glycerol 3-phosphate  (cytosol)
   Genes: KDHFCO_00630

12. 1-hexadecanoyl-sn-glycerol 3-phosphate O-acyltransferase (n-C16:0), EC 2.3.1.51
   Palmitoyl-ACP + 1-hexadecanoyl-sn-glycerol 3-phosphate → ACP + 1,2-dihexadecanoyl-sn-glycerol 3-phosphate  (cytosol)
   Genes: KDHFCO_00630

13. 1-hexadec-7-enoyl-sn-glycerol 3-phosphate O-acyltransferase (n-C16:1), EC 2.3.1.51
   Hexadecenoyl-ACP + 1-hexadec-9-enoyl-sn-glycerol 3-phosphate → ACP + 1,2-dihexadec-9-enoyl-sn-glycerol 3-phosphate  (cytosol)
   Genes: KDHFCO_00630

14. 1-octadecanoyl-sn-glycerol 3-phosphate O-acyltransferase (n-C18:0), EC 2.3.1.51
   H+ + Octadecanoyl-ACP + 1-octadecanoyl-sn-glycerol 3-phosphate → ACP + 1,2-dioctadecanoyl-sn-glycerol 3-phosphate  (cytosol)
   Genes: KDHFCO_00630

15. 1-octadec-7-enoyl-sn-glycerol 3-phosphate O-acyltransferase (n-C18:1), EC 2.3.1.51
   Octadecenoyl-ACP + 1-octadec-11-enoyl-sn-glycerol 3-phosphate → ACP + 1,2-dioctadec-11-enoyl-sn-glycerol 3-phosphate  (cytosol)
   Genes: KDHFCO_00630

16. palmitoyl-1-acylglycerol-3-phosphate O-acyltransferase, EC 2.3.1.51
   Palmitoyl-CoA + 1-hexadecanoyl-sn-glycerol 3-phosphate → CoA + 1,2-dihexadecanoyl-sn-glycerol 3-phosphate  (cytosol)
   Genes: KDHFCO_00630

17. myristoyl-1-acylglycerol-3-phosphate O-acyltransferase, EC 2.3.1.51
   H+ + Myristoyl-CoA + 1-tetradecanoyl-sn-glycerol 3-phosphate → CoA + 1,2-ditetradecanoyl-sn-glycerol 3-phosphate  (cytosol)
   Genes: KDHFCO_00630
   MetaNetX MNXR120587

18. stearoyl-1-acylglycerol-3-phosphate O-acyltransferase, EC 2.3.1.51
   H+ + strcoa + 1-octadecanoyl-sn-glycerol 3-phosphate → CoA + 1,2-dioctadecanoyl-sn-glycerol 3-phosphate  (cytosol)
   Genes: KDHFCO_00630

19. isoheptadecanoyl-1-acylglycerol-3-phosphate O-acyltransferase, EC 2.3.1.51
   fa11coa + 1-isoheptadecanoyl-sn-glycerol 3-phosphate → H+ + CoA + 1,2-diisoheptadecanoyl-sn-glycerol 3-phosphate  (cytosol)
   Genes: KDHFCO_00630

20. anteisoheptadecanoyl-1-acylglycerol-3-phosphate O-acyltransferase, EC 2.3.1.51
   fa12coa + 1-anteisoheptadecanoyl-sn-glycerol 3-phosphate → H+ + CoA + 1,2-dianteisoheptadecanoyl-sn-glycerol 3-phosphate  (cytosol)
   Genes: KDHFCO_00630

21. isotetradecanoyl-1-acylglycerol-3-phosphate O-acyltransferase, EC 2.3.1.51
   fa1coa + 1-isotetradecanoyl-sn-glycerol 3-phosphate → H+ + CoA + 1,2-diisotetradecanoyl-sn-glycerol 3-phosphate  (cytosol)
   Genes: KDHFCO_00630

22. isopentadecanoyl-1-acylglycerol-3-phosphate O-acyltransferase, EC 2.3.1.51
   fa3coa + 1-isopentadecanoyl-sn-glycerol 3-phosphate → H+ + CoA + 1,2-diisopentadecanoyl-sn-glycerol 3-phosphate  (cytosol)
   Genes: KDHFCO_00630

23. anteisopentadecanoyl-1-acylglycerol-3-phosphate O-acyltransferase, EC 2.3.1.51
   fa4coa + 1-anteisopentadecanoyl-sn-glycerol 3-phosphate → H+ + CoA + 1,2-dianteisopentadecanoyl-sn-glycerol 3-phosphate  (cytosol)
   Genes: KDHFCO_00630

24. isohexadecanoyl-1-acylglycerol-3-phosphate O-acyltransferase, EC 2.3.1.51
   fa6coa + 1-isohexadecanoyl-sn-glycerol 3-phosphate → H+ + CoA + 1,2-diisohexadecanoyl-sn-glycerol 3-phosphate  (cytosol)
   Genes: KDHFCO_00630

Genes: KDHFCO_09380, KDHFCO_10255, KDHFCO_00630